carveme_chrys (tamascogustavo/projeto_henrique): Membrane Lipid Metabolism
Organism: an organism or community that the file does not name
33 reactions and 8 genes.
The model file names no subsystems; reactions are grouped by the subsystem or pathway that their identifiers have in BiGG, VMH, KEGG or MetaCyc, so a group may be only a fragment of its pathway.

- 3-Oxodecanoyl-CoA + Coenzyme A => Acetyl-CoA + Octanoyl-CoA (n-C8:0CoA) in the cytosol. 3-ketoacyl-CoA thiolase, no gene assigned.
- Acetyl-CoA + Decanoyl-CoA (n-C10:0CoA) <=> 3-Oxododecanoyl-CoA + Coenzyme A in the cytosol. Acetyl-CoA C-acyltransferase (decanoyl-CoA) (r) (EC 2.3.1.9), no gene assigned.
- 3-Oxododecanoyl-CoA + H+ + Nicotinamide adenine dinucleotide - reduced <=> (S)-3-Hydroxydodecanoyl-CoA + Nicotinamide adenine dinucleotide in the cytosol. 3-hydroxyacyl-CoA dehydrogenase (3-oxododecanoyl-CoA) (EC 1.1.1.211, 1.1.1.35), encoded by g3945_t1.
- (S)-3-Hydroxydodecanoyl-CoA <=> Trans-Dodec-2-enoyl-CoA + H2O in the cytosol. 3-hydroxyacyl-CoA dehydratase (3-hydroxydodecanoyl-CoA) (EC 4.2.1.17, 4.2.1.74), encoded by g12567_t1 or g6873_t1.
- Dodecanoyl-CoA (n-C12:0CoA) + Flavin adenine dinucleotide oxidized <=> Trans-Dodec-2-enoyl-CoA + Flavin adenine dinucleotide reduced in the cytosol. Acyl-CoA dehydrogenase (dodecanoyl-CoA) (EC 1.3.3.6, 1.3.8.7, 1.3.8.8, 1.3.99.-, 1.3.99.3), encoded by g553_t1.
- Acetyl-CoA + Tetradecanoyl-CoA (n-C14:0CoA) <=> 3-Oxohexadecanoyl-CoA + Coenzyme A in the cytosol. Acetyl-CoA C-acyltransferase (tetradecanoyl-CoA) (r) (EC 2.3.1.155, 2.3.1.16, 2.3.1.9), no gene assigned.
- 3-Oxohexadecanoyl-CoA + H+ + Nicotinamide adenine dinucleotide - reduced <=> (S)-3-Hydroxyhexadecanoyl-CoA + Nicotinamide adenine dinucleotide in the cytosol. 3-hydroxyacyl-CoA dehydrogenase (3-oxohexadecanoyl-CoA) (EC 1.1.1.211, 1.1.1.35), encoded by g3945_t1.
- (S)-3-Hydroxyhexadecanoyl-CoA <=> H2O + Trans-Hexadec-2-enoyl-CoA in the cytosol. 3-hydroxyacyl-CoA dehydratase (3-hydroxyhexadecanoyl-CoA) (EC 4.2.1.17, 4.2.1.74), encoded by g12567_t1 or g6873_t1 or g758_t1.
- Hexadecenoyl-CoA (n-C16:1CoA) <=> Trans-Hexadec-2-enoyl-CoA in the cytosol. 3-cis-2-trans-enoyl-CoA isomerase (EC 5.3.3.8), encoded by g6873_t1.
- Acetyl-CoA + ATP + Bicarbonate => ADP + H+ + Malonyl CoA + Phosphate in the cytosol. Acetyl-CoA carboxylase (EC 6.4.1.2), encoded by g11743_t1.
- Acyl carrier protein + Malonyl CoA <=> Coenzyme A + Malonyl-[acyl-carrier protein] in the cytosol. Malonyl-CoA-ACP transacylase (EC 2.3.1.-, 2.3.1.0, 2.3.1.39, 2.3.1.85, 2.3.1.86), encoded by g4898_t1.
- Acetyl-CoA + Oxalate <=> Acetate + Oxalyl-CoA in the cytosol. Acetyl-CoA:oxalate CoA-transferase, encoded by g11379_t1.
- Acetyl-CoA + Propanoyl-CoA <=> 3-Ocopentanoyl-CoA + Coenzyme A in the cytosol. Acetyl-CoA C-acyltransferase (3-oxovaleryl-CoA), no gene assigned.
- 3-Ocopentanoyl-CoA + H+ + Nicotinamide adenine dinucleotide - reduced <=> 3-Hydroxypentoyl-CoA + Nicotinamide adenine dinucleotide in the cytosol. 3-hydroxyacyl-CoA dehydrogenase (3-hydroxyacyl-CoA dehydrogenase (3-oxovaleryl-CoA)), encoded by g3945_t1.
- 3-Hydroxypentoyl-CoA <=> H2O + Pent-2-enoyl-CoA in the cytosol. 3-hydroxyacyl-CoA dehydratase (3-hydroxypentanoyl-CoA), encoded by g12567_t1 or g6873_t1.
- Decanoyl-CoA (n-C10:0CoA) + Flavin adenine dinucleotide oxidized <=> Trans-Dec-2-enoyl-CoA + Flavin adenine dinucleotide reduced in the cytosol. Acyl-CoA dehydrogenase (decanoyl-CoA) (EC 1.3.99.3), encoded by g553_t1.
- (S)-3-Hydroxydecanoyl-CoA <=> Trans-Dec-2-enoyl-CoA + H2O in the cytosol. 3-hydroxyacyl-CoA dehydratase (3-hydroxydecanoyl-CoA) (EC 4.2.1.17, 4.2.1.74), encoded by g12567_t1 or g6873_t1 or g758_t1.
- Flavin adenine dinucleotide oxidized + Tetradecanoyl-CoA (n-C14:0CoA) <=> Flavin adenine dinucleotide reduced + Trans-Tetradec-2-enoyl-CoA in the cytosol. Acyl-CoA dehydrogenase (tetradecanoyl-CoA) (EC 1.3.3.6, 1.3.8.7, 1.3.8.8, 1.3.8.9, 1.3.99.-, 1.3.99.3), encoded by g553_t1.
- Tetradecenoyl-CoA (n-C14:1CoA) <=> Trans-Tetradec-2-enoyl-CoA in the cytosol. 3-cis-2-trans-enoyl-CoA isomerase (EC 5.3.3.8), encoded by g6873_t1.
- (S)-3-Hydroxytetradecanoyl-CoA <=> H2O + Trans-Tetradec-2-enoyl-CoA in the cytosol. 3-hydroxyacyl-CoA dehydratase (3-hydroxytetradecanoyl-CoA) (EC 4.2.1.17, 4.2.1.74), encoded by g12567_t1 or g6873_t1 or g758_t1.
- Octadecenoyl-CoA (n-C18:1CoA) <=> Trans-Octadec-2-enoyl-CoA in the cytosol. 3-cis-2-trans-enoyl-CoA isomerase (EC 5.3.3.8), encoded by g6873_t1.
- (S)-3-Hydroxyoctadecanoyl-CoA <=> H2O + Trans-Octadec-2-enoyl-CoA in the cytosol. 3-hydroxyacyl-CoA dehydratase (3-hydroxyoctadecanoyl-CoA) (EC 4.2.1.134, 4.2.1.17), encoded by g12567_t1 or g6873_t1.
- 3-Oxohexanoyl-CoA + H+ + Nicotinamide adenine dinucleotide - reduced <=> (S)-3-Hydroxyhexanoyl-CoA + Nicotinamide adenine dinucleotide in the cytosol. 3-hydroxyacyl-CoA dehydrogenase (3-oxohexanoyl-CoA) (EC 1.1.1.211, 1.1.1.35), encoded by g3945_t1.
- (S)-3-Hydroxyhexanoyl-CoA <=> H2O + Trans-Hex-2-enoyl-CoA in the cytosol. 3-hydroxyacyl-CoA dehydratase (3-hydroxyhexanoyl-CoA) (EC 4.2.1.17, 4.2.1.74), encoded by g12567_t1 or g6873_t1 or g758_t1.
- 3-Oxooctanoyl-CoA + H+ + Nicotinamide adenine dinucleotide - reduced <=> (S)-3-Hydroxyoctanoyl-CoA + Nicotinamide adenine dinucleotide in the cytosol. 3-hydroxyacyl-CoA dehydrogenase (3-oxooctanoyl-CoA) (EC 1.1.1.211, 1.1.1.35), encoded by g3945_t1.
- (S)-3-Hydroxyoctanoyl-CoA <=> H2O + Trans-Oct-2-enoyl-CoA in the cytosol. 3-hydroxyacyl-CoA dehydratase (3-hydroxyoctanoyl-CoA) (EC 4.2.1.17, 4.2.1.74), encoded by g12567_t1 or g6873_t1 or g758_t1.
- 3-Oxodecanoyl-CoA + H+ + Nicotinamide adenine dinucleotide - reduced <=> (S)-3-Hydroxydecanoyl-CoA + Nicotinamide adenine dinucleotide in the cytosol. 3-hydroxyacyl-CoA dehydrogenase (3-oxodecanoyl-CoA) (EC 1.1.1.211, 1.1.1.35), encoded by g3945_t1.
- 3-Oxotetradecanoyl-CoA + H+ + Nicotinamide adenine dinucleotide - reduced <=> (S)-3-Hydroxytetradecanoyl-CoA + Nicotinamide adenine dinucleotide in the cytosol. 3-hydroxyacyl-CoA dehydrogenase (3-oxotetradecanoyl-CoA) (EC 1.1.1.211, 1.1.1.35), encoded by g3945_t1.
- (S)-3-Hydroxybutanoyl-CoA <=> Crotonoyl-CoA + H2O in the cytosol. 3-hydroxyacyl-CoA dehydratase (3-hydroxybutanoyl-CoA) (EC 4.2.1.150, 4.2.1.17, 4.2.1.55), encoded by g12567_t1 or g6873_t1.
- Acetoacetyl-CoA + H+ + Nicotinamide adenine dinucleotide - reduced <=> (S)-3-Hydroxybutanoyl-CoA + Nicotinamide adenine dinucleotide in the cytosol. 3-hydroxyacyl-CoA dehydrogenase (acetoacetyl-CoA) (EC 1.1.1.35), encoded by g3945_t1.
- (S)-3-Hydroxybutanoyl-CoA + Nicotinamide adenine dinucleotide => Acetoacetyl-CoA + H+ + Nicotinamide adenine dinucleotide - reduced in the cytosol. 3-hydroxyacyl-CoA dehydrogenase (acetoacetyl-CoA) (EC 1.1.1.35), encoded by g3945_t1.
- 3-Oxooctadecanoyl-CoA + H+ + Nicotinamide adenine dinucleotide - reduced <=> (S)-3-Hydroxyoctadecanoyl-CoA + Nicotinamide adenine dinucleotide in the cytosol. 3-hydroxyacyl-CoA dehydrogenase (3-oxooctadecanoyl-CoA), peroxisomal (EC 1.1.1.35), encoded by g3945_t1.
- (S)-3-Hydroxyoctadecanoyl-CoA + Nicotinamide adenine dinucleotide => 3-Oxooctadecanoyl-CoA + H+ + Nicotinamide adenine dinucleotide - reduced in the cytosol. 3-hydroxyacyl-CoA dehydrogenase (3-oxooctadecanoyl-CoA) (EC 1.1.1.35), encoded by g12567_t1.